# Cardiolipin Biosynthesis CL(12:0/14:0/20:0/26:1(9Z)) (PW006315)

Organism: Saccharomyces cerevisiae S288C
Source: YMDB

## Proteins
Probable 1-acyl-sn-glycerol-3-phosphate acyltransferase (SLC1, YDL052C, P33333); Glycerol-3-phosphate O-acyltransferase 1 (GPT1, YBL011W, P32784); Glycerol-3-phosphate O-acyltransferase 2 (GPT2, YKR067W, P36148); Lysophospholipid acyltransferase (ALE1, YOR175C, Q08548); CDP-diacylglycerol--glycerol-3-phosphate 3-phosphatidyltransferase (PGS1, YCL004W, P25578); Phosphatidate cytidylyltransferase (CDS1, YBR029C, P38221); Cardiolipin synthase (CRD1, YDL142C, Q07560); Lipase 5 (TGL5, YOR081C, Q12043); Lipase 4 (TGL4, YKR089C, P36165); Phosphatidylglycerophosphatase GEP4, mitochondrial (GEP4, YHR100C, P38812); Taz1p (N1NWI7); Cld1p (N1P9W4); Mitochondrial distribution and morphology protein 35 (MDM35, YKL053C-A, O60200); Mitochondrial distribution and morphology protein 10 (MDM10, YAL010C, P18409); Maintenance of mitochondrial morphology protein 1 (MMM1, YLL006W, P41800); Mitochondrial distribution and morphology protein 34 (MDM34, YGL219C, P53083); Phosphatidate cytidylyltransferase, mitochondrial (TAM41, YGR046W, P53230); Protein UPS1, mitochondrial (UPS1, YLR193C, Q05776); Lysophosphatidic acid:oleoyl-CoA acyltransferase 1 (LOA1, YPR139C, Q06508); Mitochondrial distribution and morphology protein 12 (MDM12, YOL009C, Q92328)

## Metabolites
Coenzyme A; Glycerol 3-phosphate; Pyrophosphate; LPA(16:0/0:0); Cytidine triphosphate; Palmityl-CoA; Dihydroxyacetone phosphate; Cytidine monophosphate; NADPH; NADP; hexadec-2-enoyl-CoA; palmitoyl-CoA; hydron; water; phosphate; PA(16:0/16:1(9Z)); CL(12:0/14:0/20:0/26:1(9Z)); 1-MLCL(0:0/12:0/14:0/20:0); 2-MLCL(12:0/14:0/20:0/0:0); CDP-DG(12:0/14:0); CDP-DG(20:0/26:1(9Z)); PA(12:0/14:0); PGP(16:0/16:0); PG(16:0/16:0); Glycerone phosphate

## Reactions of these enzymes among the pathway's metabolites
1. PA(12:0/14:0) + Hydrogen Ion + Cytidine triphosphate => Pyrophosphate + CDP-DG(12:0/14:0); enzyme: Phosphatidate cytidylyltransferase (CDS1), Phosphatidate cytidylyltransferase, mitochondrial (TAM41)
2. CDP-DG(12:0/14:0) + Glycerol 3-phosphate => PGP(16:0/16:0) + Hydrogen Ion + Cytidine monophosphate; enzyme: CDP-diacylglycerol--glycerol-3-phosphate 3-phosphatidyltransferase (PGS1)
3. PGP(16:0/16:0) + water => phosphate + PG(16:0/16:0); enzyme: Phosphatidylglycerophosphatase GEP4, mitochondrial (GEP4)
4. PG(16:0/16:0) + CDP-DG(20:0/26:1(9Z)) => Cytidine monophosphate + Hydrogen Ion + CL(12:0/14:0/20:0/26:1(9Z)); enzyme: Cardiolipin synthase (CRD1)
5. CL(12:0/14:0/20:0/26:1(9Z)) => 1-MLCL(0:0/12:0/14:0/20:0); enzyme: Cld1p (N1P9W4)
6. 2-MLCL(12:0/14:0/20:0/0:0) => CL(12:0/14:0/20:0/26:1(9Z)); enzyme: Taz1p (N1NWI7)